Sulfur cycle - Listeria monocytogenes SLCC2755 (serotype 1/2b)
KEGG pathway lmw01320
Organism: Listeria monocytogenes SLCC2755 (serotype 1/2b) (Prokaryotes > Bacteria > Bacilli > Listeria)
Projected from a reference pathway through KEGG orthologs, so not all of it need apply to this organism.
Class: Pathway map

[Reactions]
* Hydrogen sulfide => L-Cysteine. O-Acetyl-L-serine + Hydrogen sulfide <=> L-Cysteine + Acetate (R00897, EC 2.5.1.47). Catalysed by cysteine synthase: cysK (LMOSLCC2755_0221).

[Modules complete in this genome]
* Cysteine biosynthesis, serine => cysteine (M00021)
